One subsystem of AGORA 1.03 Pseudomonas nitroreducens HBP1, a genome-scale metabolic model of Pseudomonas nitroreducens HBP1: 3 reactions and 14 genes.

reaction | equation | compartment | EC | gene rule | PMID
cytochrome-c oxidase (2 protons) | 2 Ferrocytochrome C + 2 H+ + 0.5 O2 -> 2 Ferricytochrome c + H2O | cytosol | - | g.214879.CDS.2366 or (g.214879.CDS.7115 or g.214879.CDS.2626) or g.214879.CDS.2196 or (g.214879.CDS.7144 or g.214879.CDS.2902) or (g.214879.CDS.2379 or g.214879.CDS.7080) or (g.214879.CDS.7024 or g.214879.CDS.6378 or g.214879.CDS.5873 or g.214879.CDS.1956) or g.214879.CDS.2948 | -
cytochrome-c oxidase (H+/e- = 2) | 2 Ferrocytochrome C [cytosol] + 6 H+ [cytosol] + 0.5 O2 [cytosol] -> 2 Ferricytochrome c [cytosol] + H2O [cytosol] + 4 H+ [extracellular space] | several | 1.9.3.1 | g.214879.CDS.2366 and unknown gene and g.214879.CDS.2948 and g.214879.CDS.2196 | -
Inorganic Diphosphatase | H2O + Diphosphate -> H+ + 2 phosphate | cytosol | 3.6.1.1 | g.214879.CDS.3577 | -

Subsystem: Oxidative phosphorylation